Transport in Streptococcus sp. FDAARGOS_522
Subsystem of 2420310.3 (emmamglass/Bacterial_Pathogens_GENRE_Database), a genome-scale metabolic model of Streptococcus sp. FDAARGOS_522. It holds 38 reactions.
The model file names no subsystems; reactions are grouped by the subsystem or pathway that their identifiers have in BiGG, VMH, KEGG or MetaCyc, so a group may be only a fragment of its pathway.

- 2 H+ [extracellular] + 2 L-Histidine [extracellular] ⇌ 2 H+ [cytosol] + 2 L-Histidine [cytosol]. Cotransport of L-histidine and H+, no gene assigned.
- fe3 [extracellular] + H+ [extracellular] ⇌ H+ [cytosol] + fe3 [cytosol]. Trans-Rxnbwi-115525.Ce.Maizeexp.Fe+3_Fe+3, no gene assigned.
- O2 [extracellular] + 4 H+ [extracellular] + 4 Fe2+ [extracellular] ⇌ 2 H2O [cytosol] + 4 fe3 [cytosol]. Ferric Iron Updtake (Oxidizing), Plasma Membrane, no gene assigned.
- carboxymycobactin-T--R8-carbon--final-carbon-is-carboxyl-group [extracellular] + fe3 [extracellular] ⇌ iron-III--chelated-carboxymycobactin-T--R8-carbon--final-carbon-is-carboxyl-group [cytosol]. carboxymycobactin-Fe3-loading, no gene assigned.
- mql7 [extracellular] + Manganese(IV) oxide [extracellular] + 2 H+ [extracellular] ⇌ Menaquinone 7 [cytosol] + 2 H2O [cytosol] + Mn2+ [cytosol]. Manganese oxide reductase, no gene assigned.
- Mn2+ [extracellular] ⇌ Mn2+ [cytosol]. manganese transport in via permease (no H+), no gene assigned.
- 2 Co3+ [extracellular] + mql7 [extracellular] ⇌ 2 H+ [cytosol] + 2 Co2+ [cytosol] + Menaquinone 7 [cytosol]. Co(III) Reductase: S. oneidensis, no gene assigned.
- Co2+ [extracellular] ⇌ Co2+ [cytosol]. cobalt (Co+2) transport via diffusion (extracellular to periplasm), no gene assigned.
- Tetrathionate [extracellular] + 2 H+ [extracellular] + mql7 [extracellular] ⇌ 2 H+ [cytosol] + 2 H2S2O3 [cytosol] + Menaquinone 7 [cytosol]. Tetrathionate Reductase, no gene assigned.
- 2 fe3 [extracellular] + mql7 [extracellular] ⇌ 2 H+ [cytosol] + 2 Fe2+ [cytosol] + Menaquinone 7 [cytosol]. Fe (III) Reductase (menaquinone 7: 2H per 2 e-), no gene assigned.
- fructoselysine [extracellular] ⇌ fructoselysine [cytosol]. TRANS-RXN0-417.cp, no gene assigned.
- fructoselysine [extracellular] + H+ [extracellular] ⇌ H+ [cytosol] + fructoselysine [cytosol]. Fructoselysine transport via proton symport (periplasm), no gene assigned.
- 2 NADPH [cytosol] + O2 [cytosol] + 14 H+ [cytosol] → 2 H2O [extracellular] + 2 NADP [cytosol] + 12 H+ [extracellular]. Light_rxn_1, no gene assigned.
- Ca2+ [extracellular] ⇌ Ca2+ [cytosol]. TRANS-RXN0-497.cp, no gene assigned.
- H+ [extracellular] ⇌ GDP [cytosol] + GTP [cytosol] + H+ [cytosol]. GTP/GDP translocase, mitochondrial (electroneutral), no gene assigned.
- K+ [extracellular] ⇌ K+ [cytosol]. potassium transport via diffusion (extracellular to periplasm) (EC 1.A.1.-.-), no gene assigned.
- Dethiobiotin [extracellular] ⇌ Dethiobiotin [cytosol]. Transport of dethiobiotin, mitochondrial, no gene assigned.
- TPP [extracellular] ⇌ TPP [cytosol]. Thiamine Diphosphate Transport (Plastidial Membrane), no gene assigned.
- Mg [extracellular] ⇌ Mg [cytosol]. magnesium (Mg+2) transport via diffusion (extracellular to periplasm) (EC 1.A.35.-.-), no gene assigned.
- 2 L-Serine [extracellular] + 2 H+ [extracellular] ⇌ 2 L-Serine [cytosol] + 2 H+ [cytosol]. Cotransport of L-serine and H+, no gene assigned.
- L-Lysine [extracellular] ⇌ L-Lysine [cytosol]. L-lysine transport via diffusion (extracellular to periplasm), no gene assigned.
- L-Glutamate [extracellular] + L-Aspartate [extracellular] ⇌ L-Glutamate [cytosol] + L-Aspartate [cytosol]. Aspartate-glutamate transporter, no gene assigned.
- L-Valine [extracellular] + Na+ [extracellular] ⇌ L-Valine [cytosol] + Na+ [cytosol]. L-Valine Transport In Via Sodium Symport, no gene assigned.
- 2 Cl- [extracellular] + H+ [extracellular] ⇌ H+ [cytosol] + 2 Cl- [cytosol]. Chloride/Proton Antiport, no gene assigned.
- L-Isoleucine [extracellular] + Na+ [extracellular] ⇌ L-Isoleucine [cytosol] + Na+ [cytosol]. L-Isoleucine Transport In Via Sodium Symport, no gene assigned.
- 2 L-Methionine [extracellular] + 2 H+ [extracellular] ⇌ 2 L-Methionine [cytosol] + 2 H+ [cytosol]. Cotransport of L-methionine and H+, no gene assigned.
- L-Arginine [extracellular] + L-Glutamine [extracellular] ⇌ L-Arginine [cytosol] + L-Glutamine [cytosol]. sodium independent glutamine/arginine exchange, no gene assigned.
- 2 H+ [extracellular] + 2 L-Leucine [extracellular] ⇌ 2 H+ [cytosol] + 2 L-Leucine [cytosol]. Cotransport of L-leucine and H+, no gene assigned.
- 2 L-Alanine [extracellular] + 2 H+ [extracellular] ⇌ 2 L-Alanine [cytosol] + 2 H+ [cytosol]. Cotransport of L-alanine and H+, no gene assigned.
- L-Proline [extracellular] + Na+ [extracellular] ⇌ L-Proline [cytosol] + Na+ [cytosol]. Na+/Proline-L Symporter, no gene assigned.
- O2 [extracellular] ⇌ O2 [cytosol]. Trans-Rxnavi-26568.Ce, no gene assigned.
- L-Threonine [extracellular] + Na+ [extracellular] ⇌ L-Threonine [cytosol] + Na+ [cytosol]. L-threonine  via sodium symport (periplasm), no gene assigned.
- 2 L-Phenylalanine [extracellular] + 2 H+ [extracellular] ⇌ 2 L-Phenylalanine [cytosol] + 2 H+ [cytosol]. Cotransport of L-phenylalanine and H+, no gene assigned.
- 2 Glycine [extracellular] + 2 H+ [extracellular] ⇌ 2 Glycine [cytosol] + 2 H+ [cytosol]. Cotransport of L-glycine and H+, no gene assigned.
- L-Tyrosine [extracellular] ⇌ L-Tyrosine [cytosol]. L-tyrosine transport via diffusion (extracellular to periplasm), no gene assigned.
- L-Asparagine [extracellular] + Na+ [extracellular] ⇌ L-Asparagine [cytosol] + Na+ [cytosol]. Asparagine/Na+ symporter, no gene assigned.
- L-Tryptophan [extracellular] ⇌ L-Tryptophan [cytosol]. tryptophan uptake, no gene assigned.
- 2 H+ [extracellular] + 2 L-Cysteine [extracellular] ⇌ 2 H+ [cytosol] + 2 L-Cysteine [cytosol]. Cotransport of L-cysteine and H+, no gene assigned.